Pathway: Fatty acid metabolism - Sphingomonas sanguinis
KEGG pathway ssag01212
Organism: Sphingomonas sanguinis (Prokaryotes > Bacteria > Alphaproteobacteria > Sphingomonas)
Projected from a reference pathway through KEGG orthologs, so not all of it need apply to this organism.
Class: Pathway map

## Fatty acid biosynthesis, elongation (module M00083, complete in this genome)
1) Acetyl-[acyl-carrier protein] + Malonyl-[acyl-carrier protein] => Acetoacetyl-[acp]. Acetyl-[acyl-carrier protein] + Malonyl-[acyl-carrier protein] <=> Acetoacetyl-[acp] + CO2 + Acyl-carrier protein (R04355, EC 2.3.1.179). Catalysed by 3-oxoacyl-[acyl-carrier-protein] synthase II: fabF (KV697_03505).
2) Acetoacetyl-[acp] => (3R)-3-Hydroxybutanoyl-[acyl-carrier protein]. (3R)-3-Hydroxybutanoyl-[acyl-carrier protein] + NADP+ <=> Acetoacetyl-[acp] + NADPH + H+ (R04533, EC 1.1.1.100). Catalysed by 3-oxoacyl-[acyl-carrier protein] reductase: KV697_00595, KV697_00925, fabG (KV697_03515), KV697_15695.
3) (3R)-3-Hydroxybutanoyl-[acyl-carrier protein] => But-2-enoyl-[acyl-carrier protein]. (3R)-3-Hydroxybutanoyl-[acyl-carrier protein] <=> But-2-enoyl-[acyl-carrier protein] + H2O (R04428, EC 4.2.1.59). Catalysed by 3-hydroxyacyl-[acyl-carrier-protein] dehydratase: fabZ (KV697_19205).
4) But-2-enoyl-[acyl-carrier protein] => Butyryl-[acp]. Butyryl-[acp] + NAD+ <=> But-2-enoyl-[acyl-carrier protein] + NADH + H+ (R04429, EC 1.3.1.9). Catalysed by enoyl-[acyl-carrier protein] reductase I: fabI (KV697_09015); enoyl-[acyl-carrier protein] reductase II: KV697_11945. Alternatively: Butyryl-[acp] + NADP+ <=> But-2-enoyl-[acyl-carrier protein] + NADPH + H+ (R04430, EC 1.3.1.10). Catalysed by enoyl-[acyl-carrier protein] reductase I: fabI.
5) Butyryl-[acp] + Malonyl-[acyl-carrier protein] => 3-Oxohexanoyl-[acp]. Butyryl-[acp] + Malonyl-[acyl-carrier protein] <=> 3-Oxohexanoyl-[acp] + CO2 + Acyl-carrier protein (R04952, EC 2.3.1.179). Catalysed by 3-oxoacyl-[acyl-carrier-protein] synthase II: fabF.
6) 3-Oxohexanoyl-[acp] => (3R)-3-Hydroxyhexanoyl-[acyl-carrier protein]. (3R)-3-Hydroxyhexanoyl-[acyl-carrier protein] + NADP+ <=> 3-Oxohexanoyl-[acp] + NADPH + H+ (R04953, EC 1.1.1.100). Catalysed by 3-oxoacyl-[acyl-carrier protein] reductase: KV697_00595, KV697_00925, fabG, KV697_15695.
7) (3R)-3-Hydroxyhexanoyl-[acyl-carrier protein] => trans-Hex-2-enoyl-[acp]. (3R)-3-Hydroxyhexanoyl-[acyl-carrier protein] <=> trans-Hex-2-enoyl-[acp] + H2O (R04954, EC 4.2.1.59). Catalysed by 3-hydroxyacyl-[acyl-carrier-protein] dehydratase: fabZ.
8) trans-Hex-2-enoyl-[acp] => Hexanoyl-[acp]. Hexanoyl-[acp] + NAD+ <=> trans-Hex-2-enoyl-[acp] + NADH + H+ (R04955, EC 1.3.1.9). Catalysed by enoyl-[acyl-carrier protein] reductase I: fabI; enoyl-[acyl-carrier protein] reductase II: KV697_11945. Alternatively: Hexanoyl-[acp] + NADP+ <=> trans-Hex-2-enoyl-[acp] + NADPH + H+ (R04956, EC 1.3.1.10). Catalysed by enoyl-[acyl-carrier protein] reductase I: fabI.
9) Hexanoyl-[acp] + Malonyl-[acyl-carrier protein] => 3-Oxooctanoyl-[acp]. Hexanoyl-[acp] + Malonyl-[acyl-carrier protein] <=> 3-Oxooctanoyl-[acp] + CO2 + Acyl-carrier protein (R04957, EC 2.3.1.179). Catalysed by 3-oxoacyl-[acyl-carrier-protein] synthase II: fabF.
10) 3-Oxooctanoyl-[acp] => (3R)-3-Hydroxyoctanoyl-[acyl-carrier protein]. (3R)-3-Hydroxyoctanoyl-[acyl-carrier protein] + NADP+ <=> 3-Oxooctanoyl-[acp] + NADPH + H+ (R04536, EC 1.1.1.100). Catalysed by 3-oxoacyl-[acyl-carrier protein] reductase: KV697_00595, KV697_00925, fabG, KV697_15695.
11) (3R)-3-Hydroxyoctanoyl-[acyl-carrier protein] => trans-Oct-2-enoyl-[acp]. (3R)-3-Hydroxyoctanoyl-[acyl-carrier protein] <=> trans-Oct-2-enoyl-[acp] + H2O (R04537, EC 4.2.1.59). Catalysed by 3-hydroxyacyl-[acyl-carrier-protein] dehydratase: fabZ.
12) trans-Oct-2-enoyl-[acp] => Octanoyl-[acp]. Octanoyl-[acp] + NAD+ <=> trans-Oct-2-enoyl-[acp] + NADH + H+ (R04958, EC 1.3.1.9). Catalysed by enoyl-[acyl-carrier protein] reductase I: fabI; enoyl-[acyl-carrier protein] reductase II: KV697_11945. Alternatively: Octanoyl-[acp] + NADP+ <=> trans-Oct-2-enoyl-[acp] + NADPH + H+ (R04959, EC 1.3.1.10). Catalysed by enoyl-[acyl-carrier protein] reductase I: fabI.
13) Octanoyl-[acp] + Malonyl-[acyl-carrier protein] => 3-Oxodecanoyl-[acp]. Octanoyl-[acp] + Malonyl-[acyl-carrier protein] <=> 3-Oxodecanoyl-[acp] + CO2 + Acyl-carrier protein (R04960, EC 2.3.1.179). Catalysed by 3-oxoacyl-[acyl-carrier-protein] synthase II: fabF.
14) 3-Oxodecanoyl-[acp] => (3R)-3-Hydroxydecanoyl-[acyl-carrier protein]. (3R)-3-Hydroxydecanoyl-[acyl-carrier protein] + NADP+ <=> 3-Oxodecanoyl-[acp] + NADPH (R04534, EC 1.1.1.100). Catalysed by 3-oxoacyl-[acyl-carrier protein] reductase: KV697_00595, KV697_00925, fabG, KV697_15695.
15) (3R)-3-Hydroxydecanoyl-[acyl-carrier protein] => trans-Dec-2-enoyl-[acp]. (3R)-3-Hydroxydecanoyl-[acyl-carrier protein] <=> trans-Dec-2-enoyl-[acp] + H2O (R04535, EC 4.2.1.59). Catalysed by 3-hydroxyacyl-[acyl-carrier-protein] dehydratase: fabZ.
16) trans-Dec-2-enoyl-[acp] => Decanoyl-[acp]. Decanoyl-[acp] + NAD+ <=> trans-Dec-2-enoyl-[acp] + NADH + H+ (R04961, EC 1.3.1.9). Catalysed by enoyl-[acyl-carrier protein] reductase I: fabI; enoyl-[acyl-carrier protein] reductase II: KV697_11945. Alternatively: Decanoyl-[acp] + NADP+ <=> trans-Dec-2-enoyl-[acp] + NADPH + H+ (R04962, EC 1.3.1.10). Catalysed by enoyl-[acyl-carrier protein] reductase I: fabI.
17) Decanoyl-[acp] + Malonyl-[acyl-carrier protein] => 3-Oxododecanoyl-[acp]. Decanoyl-[acp] + Malonyl-[acyl-carrier protein] <=> 3-Oxododecanoyl-[acp] + CO2 + Acyl-carrier protein (R04963, EC 2.3.1.179). Catalysed by 3-oxoacyl-[acyl-carrier-protein] synthase II: fabF.
18) 3-Oxododecanoyl-[acp] => (3R)-3-Hydroxydodecanoyl-[acyl-carrier protein]. (3R)-3-Hydroxydodecanoyl-[acyl-carrier protein] + NADP+ <=> 3-Oxododecanoyl-[acp] + NADPH + H+ (R04964, EC 1.1.1.100). Catalysed by 3-oxoacyl-[acyl-carrier protein] reductase: KV697_00595, KV697_00925, fabG, KV697_15695.
19) (3R)-3-Hydroxydodecanoyl-[acyl-carrier protein] => trans-Dodec-2-enoyl-[acp]. (3R)-3-Hydroxydodecanoyl-[acyl-carrier protein] <=> trans-Dodec-2-enoyl-[acp] + H2O (R04965, EC 4.2.1.59). Catalysed by 3-hydroxyacyl-[acyl-carrier-protein] dehydratase: fabZ.
20) trans-Dodec-2-enoyl-[acp] => Dodecanoyl-[acyl-carrier protein]. Dodecanoyl-[acyl-carrier protein] + NAD+ <=> trans-Dodec-2-enoyl-[acp] + NADH + H+ (R04724, EC 1.3.1.9). Catalysed by enoyl-[acyl-carrier protein] reductase I: fabI; enoyl-[acyl-carrier protein] reductase II: KV697_11945. Alternatively: Dodecanoyl-[acyl-carrier protein] + NADP+ <=> trans-Dodec-2-enoyl-[acp] + NADPH + H+ (R04725, EC 1.3.1.10). Catalysed by enoyl-[acyl-carrier protein] reductase I: fabI.
21) Dodecanoyl-[acyl-carrier protein] + Malonyl-[acyl-carrier protein] => 3-Oxotetradecanoyl-[acp]. Dodecanoyl-[acyl-carrier protein] + Malonyl-[acyl-carrier protein] <=> 3-Oxotetradecanoyl-[acp] + CO2 + Acyl-carrier protein (R04726, EC 2.3.1.179). Catalysed by 3-oxoacyl-[acyl-carrier-protein] synthase II: fabF.
22) 3-Oxotetradecanoyl-[acp] => (3R)-3-Hydroxytetradecanoyl-[acyl-carrier protein]. (3R)-3-Hydroxytetradecanoyl-[acyl-carrier protein] + NADP+ <=> 3-Oxotetradecanoyl-[acp] + NADPH + H+ (R04566, EC 1.1.1.100). Catalysed by 3-oxoacyl-[acyl-carrier protein] reductase: KV697_00595, KV697_00925, fabG, KV697_15695.
23) (3R)-3-Hydroxytetradecanoyl-[acyl-carrier protein] => trans-Tetradec-2-enoyl-[acp]. (3R)-3-Hydroxytetradecanoyl-[acyl-carrier protein] <=> trans-Tetradec-2-enoyl-[acp] + H2O (R04568, EC 4.2.1.59). Catalysed by 3-hydroxyacyl-[acyl-carrier-protein] dehydratase: fabZ.
24) trans-Tetradec-2-enoyl-[acp] => Tetradecanoyl-[acp]. Tetradecanoyl-[acp] + NAD+ <=> trans-Tetradec-2-enoyl-[acp] + NADH + H+ (R04966, EC 1.3.1.9). Catalysed by enoyl-[acyl-carrier protein] reductase I: fabI; enoyl-[acyl-carrier protein] reductase II: KV697_11945. Alternatively: Tetradecanoyl-[acp] + NADP+ <=> trans-Tetradec-2-enoyl-[acp] + NADPH + H+ (R04967, EC 1.3.1.10). Catalysed by enoyl-[acyl-carrier protein] reductase I: fabI.
25) Tetradecanoyl-[acp] + Malonyl-[acyl-carrier protein] => 3-Oxohexadecanoyl-[acp]. Tetradecanoyl-[acp] + Malonyl-[acyl-carrier protein] <=> 3-Oxohexadecanoyl-[acp] + CO2 + Acyl-carrier protein (R04968, EC 2.3.1.179). Catalysed by 3-oxoacyl-[acyl-carrier-protein] synthase II: fabF.
26) 3-Oxohexadecanoyl-[acp] => (3R)-3-Hydroxypalmitoyl-[acyl-carrier protein]. (3R)-3-Hydroxypalmitoyl-[acyl-carrier protein] + NADP+ <=> 3-Oxohexadecanoyl-[acp] + NADPH + H+ (R04543, EC 1.1.1.100). Catalysed by 3-oxoacyl-[acyl-carrier protein] reductase: KV697_00595, KV697_00925, fabG, KV697_15695.
27) (3R)-3-Hydroxypalmitoyl-[acyl-carrier protein] => trans-Hexadec-2-enoyl-[acp]. (3R)-3-Hydroxypalmitoyl-[acyl-carrier protein] <=> trans-Hexadec-2-enoyl-[acp] + H2O (R04544, EC 4.2.1.59). Catalysed by 3-hydroxyacyl-[acyl-carrier-protein] dehydratase: fabZ.
28) trans-Hexadec-2-enoyl-[acp] => Hexadecanoyl-[acp]. Hexadecanoyl-[acp] + NAD+ <=> trans-Hexadec-2-enoyl-[acp] + NADH + H+ (R04969, EC 1.3.1.9). Catalysed by enoyl-[acyl-carrier protein] reductase I: fabI; enoyl-[acyl-carrier protein] reductase II: KV697_11945. Alternatively: Hexadecanoyl-[acp] + NADP+ <=> trans-Hexadec-2-enoyl-[acp] + NADPH + H+ (R04970, EC 1.3.1.10). Catalysed by enoyl-[acyl-carrier protein] reductase I: fabI.

## Fatty acid biosynthesis, initiation (module M00082, complete in this genome)
1) Acetyl-CoA => Malonyl-CoA. ATP + Acetyl-CoA + HCO3- <=> ADP + Orthophosphate + Malonyl-CoA (R00742, EC 6.4.1.2). Catalysed by acetyl-CoA carboxylase, biotin carboxylase subunit: accC (KV697_18695); acetyl-CoA carboxylase carboxyl transferase subunit alpha: KV697_03005; acetyl-CoA carboxylase carboxyl transferase subunit beta: accD (KV697_02395); acetyl-CoA carboxylase biotin carboxyl carrier protein: accB (KV697_18700).
2) Malonyl-CoA => Malonyl-[acyl-carrier protein]. Malonyl-CoA + Acyl-carrier protein <=> CoA + Malonyl-[acyl-carrier protein] (R01626, EC 2.3.1.39). Catalysed by [acyl-carrier-protein] S-malonyltransferase: fabD (KV697_03525).
3) From the substrate of step 1: Acetyl-CoA => Acetyl-[acyl-carrier protein]. Reaction R01624. No gene is listed for this step.
4) Acetyl-[acyl-carrier protein] + Malonyl-[acyl-carrier protein] => Acetoacetyl-[acp]. Reaction R04355 (fabF), as in step 1 of module M00083.
- Alternative to steps 3-4: Acetyl-CoA + Malonyl-[acyl-carrier protein] => Acetoacetyl-[acp]. Acetyl-CoA + Malonyl-[acyl-carrier protein] <=> Acetoacetyl-[acp] + CoA + CO2 (R10707, EC 2.3.1.180). Catalysed by 3-oxoacyl-[acyl-carrier-protein] synthase III: KV697_13155.

## beta-Oxidation (module M00087, partly present)
1) Palmitoyl-CoA => trans-Hexadec-2-enoyl-CoA. Reaction R01279. No gene is listed for this step.
2) trans-Hexadec-2-enoyl-CoA <=> (S)-3-Hydroxyhexadecanoyl-CoA. (S)-3-Hydroxyhexadecanoyl-CoA <=> trans-Hexadec-2-enoyl-CoA + H2O (R04738, EC 4.2.1.17). Catalysed by enoyl-CoA hydratase: KV697_08215.
3) (S)-3-Hydroxyhexadecanoyl-CoA <=> 3-Oxopalmitoyl-CoA. (S)-3-Hydroxyhexadecanoyl-CoA + NAD+ <=> 3-Oxopalmitoyl-CoA + NADH + H+ (R04737, EC 1.1.1.35). Catalysed by 3-hydroxyacyl-CoA dehydrogenase: KV697_04590.
4) 3-Oxopalmitoyl-CoA <=> Tetradecanoyl-CoA + Acetyl-CoA. Tetradecanoyl-CoA + Acetyl-CoA <=> CoA + 3-Oxopalmitoyl-CoA (R03991, EC 2.3.1.16). Catalysed by acetyl-CoA acyltransferase: KV697_04595.
5) Tetradecanoyl-CoA => trans-Tetradec-2-enoyl-CoA. Reaction R03990. No gene is listed for this step.
6) trans-Tetradec-2-enoyl-CoA <=> (S)-3-Hydroxytetradecanoyl-CoA. (S)-3-Hydroxytetradecanoyl-CoA <=> trans-Tetradec-2-enoyl-CoA + H2O (R04740, EC 4.2.1.17). Catalysed by enoyl-CoA hydratase: KV697_08215.
7) (S)-3-Hydroxytetradecanoyl-CoA <=> 3-Oxotetradecanoyl-CoA. (S)-3-Hydroxytetradecanoyl-CoA + NAD+ <=> 3-Oxotetradecanoyl-CoA + NADH (R04739, EC 1.1.1.35). Catalysed by 3-hydroxyacyl-CoA dehydrogenase: KV697_04590.
8) 3-Oxotetradecanoyl-CoA <=> Lauroyl-CoA + Acetyl-CoA. Lauroyl-CoA + Acetyl-CoA <=> CoA + 3-Oxotetradecanoyl-CoA (R03858, EC 2.3.1.16). Catalysed by acetyl-CoA acyltransferase: KV697_04595.
9) Lauroyl-CoA => 2-trans-Dodecenoyl-CoA. Reaction R03857. No gene is listed for this step.
10) 2-trans-Dodecenoyl-CoA <=> (S)-3-Hydroxydodecanoyl-CoA. (S)-3-Hydroxydodecanoyl-CoA <=> 2-trans-Dodecenoyl-CoA + H2O (R04170, EC 4.2.1.17). Catalysed by enoyl-CoA hydratase: KV697_08215.
11) (S)-3-Hydroxydodecanoyl-CoA <=> 3-Oxododecanoyl-CoA. (S)-3-Hydroxydodecanoyl-CoA + NAD+ <=> 3-Oxododecanoyl-CoA + NADH + H+ (R04741, EC 1.1.1.35). Catalysed by 3-hydroxyacyl-CoA dehydrogenase: KV697_04590.
12) 3-Oxododecanoyl-CoA <=> Decanoyl-CoA + Acetyl-CoA. Decanoyl-CoA + Acetyl-CoA <=> CoA + 3-Oxododecanoyl-CoA (R04742, EC 2.3.1.16). Catalysed by acetyl-CoA acyltransferase: KV697_04595.
13) Decanoyl-CoA => trans-Dec-2-enoyl-CoA. Reaction R04754. No gene is listed for this step.
14) trans-Dec-2-enoyl-CoA <=> (S)-Hydroxydecanoyl-CoA. (S)-Hydroxydecanoyl-CoA <=> trans-Dec-2-enoyl-CoA + H2O (R04744, EC 4.2.1.17). Catalysed by enoyl-CoA hydratase: KV697_08215.
15) (S)-Hydroxydecanoyl-CoA <=> 3-Oxodecanoyl-CoA. (S)-Hydroxydecanoyl-CoA + NAD+ <=> 3-Oxodecanoyl-CoA + NADH + H+ (R04743, EC 1.1.1.35). Catalysed by 3-hydroxyacyl-CoA dehydrogenase: KV697_04590.
16) 3-Oxodecanoyl-CoA <=> Octanoyl-CoA + Acetyl-CoA. Octanoyl-CoA + Acetyl-CoA <=> CoA + 3-Oxodecanoyl-CoA (R03778, EC 2.3.1.16). Catalysed by acetyl-CoA acyltransferase: KV697_04595.
17) Octanoyl-CoA => trans-Oct-2-enoyl-CoA. Reaction R03777. No gene is listed for this step.
18) trans-Oct-2-enoyl-CoA <=> (S)-3-Hydroxyoctanoyl-CoA. (S)-3-Hydroxyoctanoyl-CoA <=> trans-Oct-2-enoyl-CoA + H2O (R04746, EC 4.2.1.17). Catalysed by enoyl-CoA hydratase: KV697_08215.
19) (S)-3-Hydroxyoctanoyl-CoA <=> 3-Oxooctanoyl-CoA. (S)-3-Hydroxyoctanoyl-CoA + NAD+ <=> 3-Oxooctanoyl-CoA + NADH + H+ (R04745, EC 1.1.1.35). Catalysed by 3-hydroxyacyl-CoA dehydrogenase: KV697_04590.
20) 3-Oxooctanoyl-CoA <=> Hexanoyl-CoA + Acetyl-CoA. Hexanoyl-CoA + Acetyl-CoA <=> CoA + 3-Oxooctanoyl-CoA (R04747, EC 2.3.1.16). Catalysed by acetyl-CoA acyltransferase: KV697_04595.
21) Hexanoyl-CoA => trans-Hex-2-enoyl-CoA. Reaction R04751. No gene is listed for this step.
22) trans-Hex-2-enoyl-CoA <=> (S)-Hydroxyhexanoyl-CoA. (S)-Hydroxyhexanoyl-CoA <=> trans-Hex-2-enoyl-CoA + H2O (R04749, EC 4.2.1.17). Catalysed by enoyl-CoA hydratase: KV697_08215.
23) (S)-Hydroxyhexanoyl-CoA <=> 3-Oxohexanoyl-CoA. (S)-Hydroxyhexanoyl-CoA + NAD+ <=> 3-Oxohexanoyl-CoA + NADH + H+ (R04748, EC 1.1.1.35). Catalysed by 3-hydroxyacyl-CoA dehydrogenase: KV697_04590.
24) 3-Oxohexanoyl-CoA <=> Butanoyl-CoA + Acetyl-CoA. Acetyl-CoA + Butanoyl-CoA <=> CoA + 3-Oxohexanoyl-CoA (R01177, EC 2.3.1.16, 2.3.1.9). Catalysed by acetyl-CoA C-acetyltransferase: KV697_08195, KV697_16545; acetyl-CoA acyltransferase: KV697_04595.
25) Butanoyl-CoA <=> Crotonoyl-CoA. Reaction R01175. No gene is listed for this step.
26) Crotonoyl-CoA <=> (S)-3-Hydroxybutanoyl-CoA. (S)-3-Hydroxybutanoyl-CoA <=> Crotonoyl-CoA + H2O (R03026, EC 4.2.1.17). Catalysed by enoyl-CoA hydratase: KV697_08215.
27) (S)-3-Hydroxybutanoyl-CoA <=> Acetoacetyl-CoA. (S)-3-Hydroxybutanoyl-CoA + NAD+ <=> Acetoacetyl-CoA + NADH + H+ (R01975, EC 1.1.1.35). Catalysed by 3-hydroxyacyl-CoA dehydrogenase: KV697_04590.
28) Acetoacetyl-CoA <=> Acetyl-CoA. 2 Acetyl-CoA <=> CoA + Acetoacetyl-CoA (R00238, EC 2.3.1.16, 2.3.1.9). Catalysed by acetyl-CoA C-acetyltransferase: KV697_08195, KV697_16545; acetyl-CoA acyltransferase: KV697_04595.

## Further reactions
- Hexadecanoic acid => Palmitoyl-CoA. ATP + Hexadecanoic acid + CoA <=> AMP + Palmitoyl-CoA + Diphosphate (R01280, EC 6.2.1.3). Catalysed by long-chain-fatty-acid---CoA ligase: KV697_04600, KV697_08365.
- Hexadecanoyl-[acp] => 3-Oxostearoyl-[acp]. Hexadecanoyl-[acp] + Malonyl-[acyl-carrier protein] <=> 3-Oxostearoyl-[acp] + Acyl-carrier protein + CO2 (R07762, EC 2.3.1.179). Catalysed by 3-oxoacyl-[acyl-carrier-protein] synthase II: fabF.
- 3-Oxostearoyl-[acp] => (3R)-3-Hydroxyoctadecanoyl-[acyl-carrier protein]. 3-Oxostearoyl-[acp] + NADPH + H+ <=> (3R)-3-Hydroxyoctadecanoyl-[acyl-carrier protein] + NADP+ (R07763, EC 1.1.1.100). Catalysed by 3-oxoacyl-[acyl-carrier protein] reductase: KV697_00595, KV697_00925, fabG, KV697_15695.
- (3R)-3-Hydroxyoctadecanoyl-[acyl-carrier protein] => (2E)-Octadecenoyl-[acp]. (3R)-3-Hydroxyoctadecanoyl-[acyl-carrier protein] <=> (2E)-Octadecenoyl-[acp] + H2O (R07764, EC 2.3.1.-, 4.2.1.-). Catalysed by 3-hydroxyacyl-[acyl-carrier-protein] dehydratase: fabZ.
- (2E)-Octadecenoyl-[acp] => Octadecanoyl-[acyl-carrier protein]. (2E)-Octadecenoyl-[acp] + NADH + H+ <=> Octadecanoyl-[acyl-carrier protein] + NAD+ (R07765, EC 1.3.1.9). Catalysed by enoyl-[acyl-carrier protein] reductase I: fabI; enoyl-[acyl-carrier protein] reductase II: KV697_11945.

## Modules complete in this genome
- beta-Oxidation, acyl-CoA synthesis (M00086)
- Fatty acid biosynthesis, initiation (M00082)
- Fatty acid biosynthesis, elongation (M00083)
